L-histidine degradation III in Bacteroides uniformis ATCC 8492
Subsystem of Generated by homology with MetaCyc database (JunGeng/Microbiota-D3), a genome-scale metabolic model of Bacteroides uniformis ATCC 8492. It holds 4 reactions and 5 genes.

- L-histidine -> ammonium + urocanate in the system. histidase (EC 4.3.1.3), encoded by hutH.
- urocanate + H2O -> 4-imidazolone-5-propanoate in the system. urocanase (EC 4.2.1.49), encoded by QWU49_RS06765.
- 4-imidazolone-5-propanoate + H2O -> N-formimino-L-glutamate in the system. imidazolone-5-propionate hydrolase;imidazole propionase;imidazolonepropionase (EC 3.5.2.7), encoded by WP_005825653.1. PMID 16990261.
- 5-10-METHENYL-THF-GLU-N + H2O <-> FORMYL-THF-GLU-N + H+ in the system. methenyl tetrahydrofolate cyclohydrolase;methenyltetrahydrofolate cyclohydrolase;5,10-methenyltetrahydrofolate 5-hydrolase (decyclizing);5,10-methenyl-tetrahydropteroyl-[gamma-Glu] 5-hydrolase (decyclizing) (EC 3.5.4.9), encoded by QWU49_RS06780 or folD.

Genes: WP_005825653.1, hutH, QWU49_RS06765, QWU49_RS06780, folD